Propanoate metabolism in Bacillus halodurans C-125
Subsystem of AGORA 1.03 Bacillus halodurans C-125, a genome-scale metabolic model of Bacillus halodurans C-125. It holds 15 reactions and 19 genes.

reaction | equation | compartment | EC | gene rule | PMID
2-Hydroxybutyrate:NAD+ Oxidoreductase | 2-Hydroxybutyrate + NAD+ ⇌ 2-Oxobutanoate + H+ + NADH | cytosol | 1.1.1.27 | g.598.peg.3474 | -
Acetoacetyl Coenzyme A:Acetate Coa-Transferase | acetoacetate + ATP + CoA → Acetoacetyl-CoA + AMP + Diphosphate | cytosol | 6.2.1.16 | (g.598.peg.465 or g.598.peg.781) and (g.598.peg.2578 or g.598.peg.781 or g.598.peg.1944 or g.598.peg.2733) | -
Methylmalonyl-CoA mutase | Succinyl-CoA ⇌ (R)-methylmalonyl-CoA(5-) | cytosol | - | g.598.peg.3972 | -
methylmalonyl-CoA epimerase | (R)-methylmalonyl-CoA(5-) ⇌ (S)-methylmalonyl-CoA(5-) | cytosol | 5.1.99.1 | g.598.peg.846 | -
(S)-Methylmalonyl-CoA hydrolase | H2O + (S)-methylmalonyl-CoA(5-) → Methylmalonate + CoA + H+ | cytosol | - | g.598.peg.1529 or g.598.peg.4198 | -
S 2 Methyl 3 oxopropanoyl CoA pyruvate carboxyltransferase | (S)-methylmalonyl-CoA(5-) + pyruvate ⇌ Oxaloacetate + Propanoyl-CoA | cytosol | - | g.598.peg.1501 | -
Malonyl CoA pyruvate carboxytransferase | Malonyl-CoA + pyruvate ⇌ Acetyl-CoA + Oxaloacetate | cytosol | - | g.598.peg.1501 | -
2-Methylcitrate Synthase | H2O + Oxaloacetate + Propanoyl-CoA → 2-methylcitrate(3-) + CoA + H+ | cytosol | 2.3.3.5 | g.598.peg.3369 | -
2-methylcitrate dehydratase | 2-methylcitrate(3-) → (Z)-but-2-ene-1,2,3-tricarboxylate + H2O | cytosol | 4.2.1.79 | g.598.peg.3171 | -
2-Methylisocitrate Dehydratase | (Z)-but-2-ene-1,2,3-tricarboxylate + H2O ⇌ (2S,3R)-3-hydroxybutane-1,2,3-tricarboxylate | cytosol | 4.2.1.99 | g.598.peg.1836 | -
methylisocitrate lyase | (2S,3R)-3-hydroxybutane-1,2,3-tricarboxylate ⇌ pyruvate + Succinate | cytosol | 4.1.3.30 | g.598.peg.3349 | -
Phosphate acetyltransferase | phosphate + Propanoyl-CoA → CoA + Propanoyl phosphate | cytosol | 2.3.1.222, 2.3.1.8 | g.598.peg.3581 | -
Propionate kinase | ADP + Propanoyl phosphate ⇌ ATP + propionate | cytosol | 2.7.2.15 | g.598.peg.2070 | -
Acetate Coenzyme A Ligase (ADP-Forming) | ATP + CoA + propionate → ADP + phosphate + Propanoyl-CoA | cytosol | 6.2.1.13 | unknown gene and g.598.peg.2318 | -
3-Oxopropanoate:NADP+ oxidoreductase (decarboxylating, CoA-acetylating) | CoA + 3-oxopropanoate + NADP+ ⇌ H+ + Malonyl-CoA + NADPH | cytosol | - | g.598.peg.1227 | -

Genes: g.598.peg.3474, g.598.peg.465, g.598.peg.781, g.598.peg.2578, g.598.peg.1944, g.598.peg.2733, g.598.peg.2318, g.598.peg.1501, g.598.peg.3171, g.598.peg.3349, g.598.peg.3369, g.598.peg.1836, g.598.peg.1529, g.598.peg.4198, g.598.peg.846, g.598.peg.3972, g.598.peg.1227, g.598.peg.2070, g.598.peg.3581